Nucleotide salvage pathway in Staphylococcus aureus M0547
Subsystem of AGORA2 Staphylococcus aureus M0547, a genome-scale metabolic model of Staphylococcus aureus M0547, version 2.01. It holds 4 reactions and 4 genes.

1. Adenine Phosphoribosyltransferase (ADPT), EC 2.4.2.7, 2.4.2.8
   Adenine + 5-Phospho-alpha-D-ribose 1-diphosphate -> AMP + Diphosphate  (cytosol)
   Genes: U1U_RS16230

2. Guanine Phosphoribosyltransferase (GUAPRT), EC 2.4.2.22, 2.4.2.7, 2.4.2.8
   Guanine + 5-Phospho-alpha-D-ribose 1-diphosphate -> GMP + Diphosphate  (cytosol)
   Genes: U1U_RS10305

3. Hypoxanthine Phosphoribosyltransferase (Hypoxanthine) (HXPRT), EC 2.4.2.8
   Hypoxanthine + 5-Phospho-alpha-D-ribose 1-diphosphate -> IMP + Diphosphate  (cytosol)
   Genes: U1U_RS10305

4. uracil phosphoribosyltransferase (UPPRT), EC 2.4.2.9
   5-Phospho-alpha-D-ribose 1-diphosphate + uracil -> Diphosphate + UMP  (cytosol)
   Genes: U1U_RS13760 and (U1U_RS04990 or U1U_RS13760)